One subsystem of SRR9222068.asm1 (Gibbons-Lab/2021_microbiome_course_data), a genome-scale metabolic model of an organism or community that the file does not name: 6 reactions and 2 genes.
The model file names no subsystems; reactions are grouped by the subsystem or pathway that their identifiers have in BiGG, VMH, KEGG or MetaCyc, so a group may be only a fragment of its pathway.

- Choline sulfate + H2O -> Choline + H+ + Sulfate in the cytosol. CHOLINE-SULFATASE-RXN (EC 3.1.6.6), encoded by k79_99_8. Rhea 20820, 20821; KEGG R01028; MetaNetX MNXR96704.
- Creatine cytosol + H2O -> Sarcosine + Urea in the cytosol. Creatinase, encoded by k79_99_37.
- L-Carnitine + NAD+ -> 3 dehydrocarnitine + H+ + NADH in the cytosol. Carnitine 3 dehydrogenase, no gene assigned.
- 3 dehydrocarnitine + Succinyl-CoA -> 3 dehydrocarnitine coenzyme A + Succinate in the cytosol. 3 oxoacid CoA transferase  Succinyl CoA dehydrocarnitine, no gene assigned.
- CoA + 3 dehydrocarnitine coenzyme A <-> Acetyl-CoA + Glycine betaine coenzyme A in the cytosol. Glycine betaine CoA C acetyltransferase, no gene assigned.
- Glycine betaine coenzyme A + H2O -> CoA + Glycine betaine + H+ in the cytosol. Glycine betaine CoA thioesterase, no gene assigned.

Subsystem: Alternate Carbon and Nitrogen source, Amines and Polyamines Metabolism